One subsystem of BiGGr 562_54940, a genome-scale metabolic model of Escherichia coli (genome 562.54940): 7 reactions and 10 genes.
The model file names no subsystems; reactions are grouped by the subsystem or pathway that their identifiers have in BiGG, VMH, KEGG or MetaCyc, so a group may be only a fragment of its pathway.

1. Isocitrate lyase, EC 4.1.3.1
   isocitrate(3-) → glyoxylate + succinate(2-)  (cytosol)
   Genes: FKEICJCK_03992

2. malate synthase, EC 2.3.3.9
   acetyl-CoA(4-) + glyoxylate + H2O → coenzyme A(4-) + hydron + (S)-malate(2-)  (cytosol)
   Genes: FKEICJCK_03991 or FKEICJCK_02953

3. malic enzyme (NAD), EC 1.1.1.38, 1.1.1.39
   (S)-malate(2-) + NAD(1-) → CO2 + NADH(2-) + pyruvate  (cytosol)
   Genes: FKEICJCK_01458

4. malic enzyme (NADP), EC 1.1.1.40
   (S)-malate(2-) + NADP(3-) → CO2 + NADPH(4-) + pyruvate  (cytosol)
   Genes: FKEICJCK_02446

5. inorganic triphosphatase, EC 3.6.1.25
   H2O + triphosphate(4-) → hydron + phosphate + diphosphate(3-)  (cytosol)
   Genes: FKEICJCK_02487 or FKEICJCK_02725 or FKEICJCK_03029

6. phosphoenolpyruvate carboxykinase, EC 4.1.1.49
   ATP(4-) + oxaloacetate(2-) → ADP(3-) + CO2 + phosphonatoenolpyruvate  (cytosol)
   Genes: FKEICJCK_03374

7. phosphoenolpyruvate carboxylase, EC 4.1.1.31
   CO2 + H2O + phosphonatoenolpyruvate → hydron + oxaloacetate(2-) + phosphate  (cytosol)
   Genes: FKEICJCK_03932

Subsystem: Anaplerotic Reactions